A KEGG organism pathway
Organism: Staphylococcus aureus subsp. aureus Mu50 (MRSA/VISA) (Prokaryotes > Bacteria > Bacilli > Staphylococcus)
Genes are placed on KEGG's reference pathway by orthology. The organism may not use every step.

Reactions:
  L-Selenocysteine => L-Alanine + Hydrogen selenide. L-Selenocysteine + Reduced acceptor <=> Hydrogen selenide + L-Alanine + Acceptor (R03599, EC 4.4.1.16). Catalysed by cysteine desulfurase / selenocysteine lyase: SAV0844.
  L-Selenocysteine => L-Selenocystathionine. O-Phosphorylhomoserine + L-Selenocysteine <=> L-Selenocystathionine + Orthophosphate (R04944, EC 2.5.1.48). Catalysed by cystathionine gamma-synthase: SAV0359.
  L-Selenocystathionine => Selenohomocysteine. L-Selenocystathionine + H2O <=> Selenohomocysteine + Ammonia + Pyruvate (R04941, EC 4.4.1.13). Catalysed by cysteine-S-conjugate beta-lyase: SAV0358.
  Selenohomocysteine => L-Selenomethionine. Selenohomocysteine + 5-Methyltetrahydropteroyltri-L-glutamate <=> L-Selenomethionine + Tetrahydropteroyltri-L-glutamate (R09365, EC 2.1.1.13, 2.1.1.14). Catalysed by 5-methyltetrahydropteroyltriglutamate--homocysteine methyltransferase: metE (SAV0356); methionine synthase / methylenetetrahydrofolate reductase (NADH): SAV0357.
  L-Selenomethionine => Selenomethionyl-tRNA(Met). ATP + L-Selenomethionine + tRNA(Met) <=> AMP + Diphosphate + Selenomethionyl-tRNA(Met) (R04773, EC 6.1.1.10). Catalysed by methionyl-tRNA synthetase: metS (SAV0490).
  L-Selenocysteine => L-Selenocystathionine. O-Succinyl-L-homoserine + L-Selenocysteine <=> L-Selenocystathionine + Succinate (R04946, EC 2.5.1.48). Catalysed by cystathionine gamma-synthase: SAV0359.
  Selenite => Hydrogen selenide. Hydrogen selenide + 3 NADP+ + 3 H2O <=> Selenite + 3 NADPH + 5 H+ (R03596, EC 1.8.1.9). Catalysed by thioredoxin reductase (NADPH): trxB (SAV0764).
  Methylselenic acid => Methaneselenol. 2 NADPH + 2 H+ + Methylselenic acid <=> 2 NADP+ + 2 H2O + Methaneselenol (R09372, EC 1.8.1.9). Catalysed by thioredoxin reductase (NADPH): trxB.

The pathway described above: Selenocompound metabolism - Staphylococcus aureus subsp. aureus Mu50 (MRSA/VISA)
KEGG pathway sav00450
Class: Metabolism > Metabolism of other amino acids
